THIAZOLE-SYN-GS1 in Bacteroides caecimuris
Subsystem of I48 (AGStecher/OMM12-Resource), a genome-scale metabolic model of Bacteroides caecimuris. It holds 6 reactions and 6 genes.

reaction | equation | compartment | EC | gene rule | PMID
1-Deoxy-D-xylulose-5-phosphate pyruvate-lyase (carboxylating) | Pyruvate + H+ + Glyceraldehyde3-phosphate => CO2 + 1-deoxy-D-xylulose5-phosphate | cytosol | 2.2.1.7, 4.1.3.37 | QQR17057_1 or QQR18648_1 | -
thiazole synthase | 1-deoxy-D-xylulose5-phosphate + C-terminal Gly-NH-CH(2)-C(O)SH residue + Iminoglycine => 2 H2O + C-terminal Gly-Gly residue + (2R,5Z)-4-methyl-5-[2-(phosphonatooxy)ethylidene]-2,5-dihydro-1,3-thiazole-2-carboxylate | cytosol | 2.8.1.10 | QQR17358_1 | -
ATP:[ThiS] adenylyltransferase | ATP + C-terminal Gly-Gly residue => PPi + Adenylated-ThiS-Proteins | cytosol | 2.7.7.73 | QQR17355_1 | -
RXN-9788 | 2 Reducedferredoxin + a ThiI persulfide + Adenylated-ThiS-Proteins => AMP + 2 Oxidizedferredoxin + a [ThiI sulfur-carrier protein]-L-cysteine + C-terminal Gly-NH-CH(2)-C(O)SH residue | cytosol | 2.8.1.7 | QQR19125_1 | -
RXN-9787 | L-Cysteine + a [ThiI sulfur-carrier protein]-L-cysteine => L-Alanine + a ThiI persulfide | cytosol | 2.8.1.7 | QQR19125_1 | -
2-iminoacetate synthase | NADPH + S-Adenosyl-L-methionine + L-Tyrosine => H+ + NADP + L-Methionine + 5'-Deoxyadenosine + Iminoglycine + p-Cresol | cytosol | 4.1.99.19 | QQR17356_1 | -